Valine, leucine and isoleucine degradation in Lactobacillus delbrueckii subsp. bulgaricus ATCC 11842 = JCM 1002
Subsystem of KBase model GCF_000056065.1, a genome-scale metabolic model of Lactobacillus delbrueckii subsp. bulgaricus ATCC 11842 = JCM 1002. It holds 8 reactions and 2 genes.
The model file names no subsystems; reactions are grouped by the subsystem or pathway that their identifiers have in BiGG, VMH, KEGG or MetaCyc, so a group may be only a fragment of its pathway.

1. L-Isoleucine:2-oxoglutarate aminotransferase (rxn01575_c0), EC 2.6.1.42
   2-Oxoglutarate + L-Isoleucine <-> L-Glutamate + 3MOP  (cytosol)
   Genes: LDB_RS05575

2. L-Valine:2-oxoglutarate aminotransferase (rxn00903_c0), EC 2.6.1.42, 2.6.1.6
   2-Oxoglutarate + L-Valine <-> L-Glutamate + 3-Methyl-2-oxobutanoate  (cytosol)
   Genes: LDB_RS05575

3. L-Leucine:2-oxoglutarate aminotransferase (rxn00806_c0), EC 2.6.1.42, 2.6.1.6, 2.6.1.67
   2-Oxoglutarate + L-Leucine <-> L-Glutamate + 4MOP  (cytosol)
   Genes: LDB_RS05575

4. acetyl-CoA:propanoyl-CoA 2-C-acetyltransferase (rxn00676_c0), EC 2.3.1.16, 2.3.1.9
   Acetyl-CoA + Propionyl-CoA <-> CoA + 2-Methylacetoacetyl-CoA  (cytosol)
   Genes: LDB_RS03860

5. (2S,3S)-3-hydroxy-2-methylbutanoyl-CoA:NAD+ oxidoreductase (rxn02933_c0), EC 1.1.1.178, 1.1.1.35
   NADH + H+ + 2-Methylacetoacetyl-CoA -> NAD + 2-methyl-3-hydroxy-butyryl-CoA  (cytosol)

6. (2S,3S)-3-Hydroxy-2-methylbutanoyl-CoA hydro-liase (rxn02934_c0), EC 4.2.1.17
   2-methyl-3-hydroxy-butyryl-CoA -> H2O + Tiglyl-CoA  (cytosol)

7. (S)-3-Hydroxy-3-methylglutaryl-CoA hydro-lyase (trans-3-methylglutaconyl-CoA-forming) (rxn01504_c0), EC 4.2.1.18
   HMG-CoA -> H2O + 3-Methylglutaconyl-CoA  (cytosol)

8. 3-Methylcrotonoyl-CoA:carbon-dioxide ligase (ADP-forming) (rxn02889_c0), EC 6.4.1.4
   ADP + Phosphate + H+ + 3-Methylglutaconyl-CoA -> ATP + H2CO3 + Dimethylacryloyl-CoA  (cytosol)